One subsystem of AGORA 1.03 Tatumella ptyseos ATCC 33301, a genome-scale metabolic model of Tatumella ptyseos ATCC 33301: 14 reactions and 14 genes.

- D-ribulose 5-phosphate(2-) => 3,4-dihydroxy-2-butanone 4-phosphate + Formate + proton in the cytosol. 3,4-Dihydroxy-2-butanone-4-phosphate synthase (EC 4.1.99.12), encoded by g.206562.CDS.1021 and g.206562.CDS.1040.
- 4-(1-D-Ribitylamino)-5-aminouracil + 3,4-dihydroxy-2-butanone 4-phosphate => 6,7-Dimethyl-8-(1-D-ribityl)lumazine + 2 Water + hydrogenphosphate in the cytosol. riboflavin synthase (EC 2.5.1.78, 2.5.1.9), encoded by g.206562.CDS.145.
- 2 6,7-Dimethyl-8-(1-D-ribityl)lumazine => 4-(1-D-Ribitylamino)-5-aminouracil + Riboflavin in the cytosol. riboflavin synthase (EC 2.5.1.9), encoded by g.206562.CDS.50.
- proton + Nicotinamide adenine dinucleotide - reduced + Riboflavin => Nicotinamide adenine dinucleotide + Reduced riboflavin in the cytosol. flavin reductase (NAD) (EC 1.5.1.36, 1.5.1.41), encoded by g.206562.CDS.2377.
- ATP + Riboflavin => ADP + FMN + proton in the cytosol. Riboflavin Kinase (EC 2.7.1.26), encoded by g.206562.CDS.203 and g.206562.CDS.203.
- ATP + FMN + proton => Flavin adenine dinucleotide oxidized + Diphosphate in the cytosol. FMN Adenylyltransferase (EC 2.7.7.2), encoded by g.206562.CDS.203 and g.206562.CDS.203.
- FMN + proton + Nicotinamide adenine dinucleotide - reduced => Reduced FMN + Nicotinamide adenine dinucleotide in the cytosol. FMN reductase (EC 1.5.1.-, 1.5.1.36, 1.5.1.39), encoded by g.206562.CDS.2411.
- 4 Fe2+ + 4 proton + O2 => 4 Fe3+ + 2 Water in the cytosol. Ferroxidase (EC 1.16.3.1), encoded by g.206562.CDS.2229.
- GTP + 3 Water => 2,5-Diamino-6-hydroxy-4-(5-phosphoribosylamino)-pyrimidine + Formate + 2 proton + Diphosphate in the cytosol. GTP cyclohydrolase II, encoded by g.206562.CDS.1040.
- 2,5-Diamino-6-hydroxy-4-(5-phosphoribosylamino)-pyrimidine + Water + proton => 5-Amino-6-(5-phosphoribosylamino)uracil + Ammonium in the cytosol. diaminohydroxyphosphoribosylaminopyrimidine deaminase, encoded by (g.206562.CDS.822 and (g.206562.CDS.3355 or g.206562.CDS.822)) or g.206562.CDS.1736.
- 5-Amino-6-(5-phosphoribosylamino)uracil + proton + Nicotinamide adenine dinucleotide phosphate - reduced => 5-Amino-6-(5-phosphoribitylamino)uracil + Nicotinamide adenine dinucleotide phosphate in the cytosol. 5-amino-6-(5-phosphoribosylamino)uracil reductase (EC 1.1.1.193), encoded by g.206562.CDS.822 or g.206562.CDS.822.
- 5-Amino-6-(5-phosphoribitylamino)uracil + Water => 4-(1-D-Ribitylamino)-5-aminouracil + hydrogenphosphate in the cytosol. pyrimidine phosphatase (EC 3.1.3.-, 3.1.3.104), encoded by unknown gene.
- ATP + GTP => AMP + Guanosine 3-diphosphate 5-triphosphate + proton in the cytosol. GTP diphosphokinase (EC 2.7.6.5), encoded by g.206562.CDS.897 or g.206562.CDS.2101.
- Water + NMN => hydrogenphosphate + N-Ribosylnicotinamide in the cytosol. 5-Nucleotidase (dTMP) (EC 3.1.3.35, 3.1.3.5, 3.1.3.89), encoded by g.206562.CDS.3182.

Genes: g.206562.CDS.822, g.206562.CDS.1021, g.206562.CDS.1040, g.206562.CDS.3355, g.206562.CDS.1736, g.206562.CDS.2229, g.206562.CDS.2377, g.206562.CDS.203, g.206562.CDS.2411, g.206562.CDS.897, g.206562.CDS.2101, g.206562.CDS.3182, g.206562.CDS.145, g.206562.CDS.50

Subsystem: Vitamin B2 metabolism